Nucleotide interconversion in Pseudomonas aeruginosa 18A
Subsystem of AGORA2 Pseudomonas aeruginosa 18A, a genome-scale metabolic model of Pseudomonas aeruginosa 18A, version 2.01. It holds 75 reactions and 60 genes.
Reactions are grouped by the subsystem they have in other AGORA2 strains.

1. Adenylate Kinase (ADK1), EC 2.7.4.3
   AMP + ATP ⇌ 2 ADP  (cytoplasm)
   Genes: 1286151.3.4980_17.peg
   Rhea 12976; KEGG R00127; MetaNetX MNXR95450

2. Adentylate Kinase (GTP) (ADK3), EC 2.7.4.10, 2.7.4.4
   AMP + GTP ⇌ ADP + GDP  (cytoplasm)
   Genes: 1286151.3.4980_17.peg
   MetaNetX MNXR95452

3. Adenylate Cyclase (ADNCYC), EC 4.6.1.1
   ATP → 3,5-cyclic AMP(1-) + Diphosphate  (cytoplasm)
   Genes: WP_003158710.1 or PA18A_RS27935 or WP_003146599.1 or PA18A_RS16990 or PA18A_RS21155 or WP_031638707.1 or PA18A_RS28255 or WP_003162512.1 or PA18A_RS27935 or WP_003158710.1 or WP_003146599.1 or PA18A_RS16990 or PA18A_RS21155 or WP_031638707.1 or PA18A_RS28255 or WP_003162512.1
   Rhea 15392; KEGG R00089; MetaNetX MNXR95444

4. 3, 5-Cyclic-Nucleotide Phosphodiesterase (PDE1), EC 3.1.4.17, 3.1.4.53
   3,5-cyclic AMP(1-) + Water → AMP + proton  (cytoplasm)
   Genes: PA18A_RS08095
   Rhea 25280; KEGG R00191; MetaNetX MNXR95886

5. ADPribose Diphosphatase (ADPRDP), EC 3.6.1.13
   ADPribose + Water → AMP + 2 proton + alpha-D-Ribose 5-phosphate  (cytoplasm)
   Genes: PA18A_RS08085 or PA18A_RS20170
   MetaNetX MNXR95480

6. Adenylosuccinate Synthase (ADSS), EC 6.3.4.4
   L-aspartate + GTP + IMP → N6-(1,2-Dicarboxyethyl)-AMP + GDP + 2 proton + hydrogenphosphate  (cytoplasm)
   Genes: 1286151.3.2732.peg
   Rhea 15756; KEGG R01135; MetaNetX MNXR95495

7. AMP nucleosidase (AMPN), EC 3.2.2.4
   AMP + Water → Adenine + alpha-D-Ribose 5-phosphate  (cytoplasm)
   Genes: PA18A_RS11640 or WP_003161868.1
   MetaNetX MNXR68363

8. Purine-Nucleoside Phosphorylase (Adenosine) (PUNP1), EC 2.4.2.1
   Adenosine + hydrogenphosphate ⇌ Adenine + alpha-D-Ribose 1-phosphate  (cytoplasm)
   Genes: PA18A_RS14625
   Rhea 27645; KEGG R01561; MetaNetX MNXR103343

9. Purine-Nucleoside Phosphorylase (Xanthosine) (PUNP7), EC 2.4.2.-, 2.4.2.1
   hydrogenphosphate + xanthosine ⇌ alpha-D-Ribose 1-phosphate + Xanthine  (cytoplasm)
   Genes: PA18A_RS14625
   Rhea 27641; KEGG R02297; MetaNetX MNXR103349

10. Ap4A hydrolase (AP4AH), EC 3.6.1.41
   P(1),P(4)-bis(5-adenosyl) tetraphosphate(4-) + Water → 2 ADP + 2 proton  (cytoplasm)
   Genes: PA18A_RS12380
   MetaNetX MNXR734

11. 3, 5-Bisphosphate Nucleotidase (BPNT), EC 3.1.3.7, 3.1.3.97
   Water + adenosine 3,5-bismonophosphate(4-) → AMP + hydrogenphosphate  (cytoplasm)
   Genes: PA18A_RS18810
   Rhea 10043; KEGG R00188; MetaNetX MNXR96321

12. 3,5-Cyclic-nucleotide 5-nucleotidohydrolase (CNNH)
   3,5-Cyclic nucleotide + Water ⇌ Nucleoside 5-phosphate  (cytoplasm)
   Genes: PA18A_RS08095

13. Cytidylate Kinase (CMP) (CYTK1), EC 2.7.4.14, 2.7.4.25
   ATP + CMP ⇌ ADP + CDP  (cytoplasm)
   Genes: WP_003163317.1 or PA18A_RS32350
   Rhea 11603; KEGG R00512; MetaNetX MNXR97047

14. adenylate kinase (CTP) (ADK5)
   AMP + CTP ⇌ ADP + CDP  (cytoplasm)
   Genes: 1286151.3.4980_17.peg

15. Nucleoside-Diphosphate Kinase (ATP:CDP) (NDPK3), EC 2.7.4.6
   ATP + CDP ⇌ ADP + CTP  (cytoplasm)
   Genes: PA18A_RS22135 or WP_003092811.1
   Rhea 25240; KEGG R00570; MetaNetX MNXR101936

16. dCTP deaminase (DCTPD2), EC 3.5.4.13
   CTP + Water + proton → Ammonium + UTP  (cytoplasm)
   Genes: PA18A_RS33785 or WP_003092017.1
   MetaNetX MNXR82167

17. CTP Synthase (NH3) (CTPS1), EC 6.3.4.2
   ATP + Ammonium + UTP → ADP + CTP + 2 proton + hydrogenphosphate  (cytoplasm)
   Genes: PA18A_RS31765 or PA18A_RS23550 or WP_003092065.1
   Rhea 16600; KEGG R00571; MetaNetX MNXR96944

18. ribonucleoside-triphosphate reductase (CTP) (RNTR3), EC 1.17.4.2
   CTP + Reduced thioredoxin → dCTP + Water + Oxidized thioredoxin  (cytoplasm)
   Genes: PA18A_RS09955
   KEGG R02022; MetaNetX MNXR104076

19. adenylate kinase (dCTP) (ADK8)
   AMP + dCTP ⇌ ADP + dCDP  (cytoplasm)
   Genes: 1286151.3.4980_17.peg

20. Cytidylate Kinase (dCMP) (CYTK2), EC 2.7.4.13, 2.7.4.14, 2.7.4.25
   ATP + dCMP ⇌ ADP + dCDP  (cytoplasm)
   Genes: WP_003163317.1 or PA18A_RS32350
   Rhea 25097; KEGG R01665; MetaNetX MNXR97053

21. Nucleoside-Diphosphate Kinase (ATP:dCDP) (NDPK7), EC 2.7.4.6
   ATP + dCDP ⇌ ADP + dCTP  (cytoplasm)
   Genes: PA18A_RS22135 or WP_003092811.1
   Rhea 27681; KEGG R02326; MetaNetX MNXR101939

22. dCTP deaminase (DCTPD), EC 3.5.4.13
   dCTP + Water + proton → dUTP + Ammonium  (cytoplasm)
   Genes: WP_003092017.1 or PA18A_RS33785
   Rhea 22683; KEGG R02325; MetaNetX MNXR97201

23. adenylate kinase (dUTP) (ADK11)
   AMP + dUTP ⇌ ADP + dUDP  (cytoplasm)
   Genes: 1286151.3.4980_17.peg

24. Nucleoside-Diphosphate Kinase (ATP:dUDP) (NDPK6), EC 2.7.4.6
   ATP + dUDP ⇌ ADP + dUTP  (cytoplasm)
   Genes: PA18A_RS22135 or WP_003092811.1
   Rhea 28585; KEGG R02331; MetaNetX MNXR101938

25. ATP:dUMP Phosphotransferase (URIDK3), EC 3.2.1.18
   ATP + dUMP ⇌ ADP + dUDP  (cytoplasm)
   Genes: WP_003098317.1 or PA18A_RS33265 or PA18A_RS28585
   MetaNetX MNXR70065

26. Nucleoside-Diphosphate Kinase (ATP:UDP) (NDPK2), EC 2.7.4.6
   ATP + UDP ⇌ ADP + UTP  (cytoplasm)
   Genes: 1286151.3.2983_16.peg
   Rhea 25101; KEGG R00156; MetaNetX MNXR101935

27. ribonucleoside-triphosphate reductase (UTP) (RNTR4), EC 1.17.4.2
   Reduced thioredoxin + UTP → dUTP + Water + Oxidized thioredoxin  (cytoplasm)
   Genes: PA18A_RS09955
   KEGG R02023; MetaNetX MNXR104079

28. Uridine triphosphate:AMP phosphotransferase (UTPATPT), EC 2.7.4.10
   AMP + UTP ⇌ ADP + UDP  (cytoplasm)
   Genes: 1286151.3.4980_17.peg
   MetaNetX MNXR73615

29. Ribonucleoside-Diphosphate Reductase (CDP) (RNDR3), EC 1.17.4.1
   CDP + Reduced thioredoxin → dCDP + Water + Oxidized thioredoxin  (cytoplasm)
   Genes: PA18A_RS28955 or PA18A_RS28950
   KEGG R02024; MetaNetX MNXR104064

30. Deoxyguanylate Kinase (dGMP:ATP) (DGK1), EC 2.7.4.12, 2.7.4.13, 2.7.4.8
   ATP + dGMP ⇌ ADP + dGDP  (cytoplasm)
   Genes: WP_003098317.1 or PA18A_RS28585 or PA18A_RS33265 or WP_003098317.1 or PA18A_RS28585 or PA18A_RS33265
   Rhea 12700; KEGG R02090; MetaNetX MNXR97320

31. adenylate kinase (dGTP) (ADK9)
   AMP + dGTP ⇌ ADP + dGDP  (cytoplasm)
   Genes: 1286151.3.4980_17.peg

32. Nucleoside-Diphosphate Kinase (ATP:dGDP) (NDPK5), EC 2.7.4.6
   ATP + dGDP ⇌ ADP + dGTP  (cytoplasm)
   Genes: PA18A_RS22135 or WP_003092811.1
   Rhea 27693; KEGG R01857; MetaNetX MNXR96118

33. Nucleoside triphosphate tripolyhydrolase (NTPTP1), EC 3.1.5.1
   dGTP + Water → Deoxyguanosine + triphosphate(5-)  (cytoplasm)
   Genes: WP_003091265.1
   MetaNetX MNXR69563

34. adenylate kinase (Inorganic triphosphate) (ADK2), EC 2.7.4.3
   AMP + triphosphate(5-) ⇌ ADP + Diphosphate  (cytoplasm)
   Genes: WP_003163256.1 or PA18A_RS31520
   MetaNetX MNXR480

35. Deoxyuridine Phosphorylase (DURIPP), EC 2.4.2.1, 2.4.2.2, 2.4.2.3, 2.4.2.4
   Deoxyuridine + hydrogenphosphate ⇌ 2-Deoxy-D-ribose 1-phosphate + uracil  (cytoplasm)
   Genes: PA18A_RS14625
   Rhea 22827; KEGG R02484; MetaNetX MNXR97818

36. GTP 8,9-hydrolase (phosphate-forming) (GTPH)
   GTP + 3 Water ⇌ 2-Amino-5-formylamino-6-(5-phosphoribosylamino)pyrimidin-4(3H)-one + proton + 2 hydrogenphosphate  (cytoplasm)
   Genes: WP_003106724.1

37. IMP Dehydrogenase (IMPD), EC 1.1.1.205
   Water + IMP + Nicotinamide adenine dinucleotide → proton + Nicotinamide adenine dinucleotide - reduced + Xanthosine 5-phosphate  (cytoplasm)
   Genes: 1286151.3.2473_19.peg
   Rhea 11711; KEGG R01130; MetaNetX MNXR100830

38. GMP Synthase (GMPS2), EC 6.3.5.2
   ATP + L-glutamine + Water + Xanthosine 5-phosphate → AMP + L-glutamate + GMP + 2 proton + Diphosphate  (cytoplasm)
   Genes: 1286151.3.2474_17.peg
   Rhea 11683; KEGG R01231; MetaNetX MNXR100384

39. Guanylate Kinase (GMP:ATP) (GK1), EC 2.7.4.8
   ATP + GMP ⇌ ADP + GDP  (cytoplasm)
   Genes: WP_003098317.1 or PA18A_RS33265 or PA18A_RS28585 or WP_003098317.1 or PA18A_RS28585 or PA18A_RS33265
   Rhea 20783; KEGG R00332; MetaNetX MNXR100144

40. guanylate kinase (GMPdATP) (GK2), EC 2.7.4.8
   dATP + GMP ⇌ dADP + GDP  (cytoplasm)
   Genes: PA18A_RS33265 or PA18A_RS28585 or WP_003098317.1
   MetaNetX MNXR69139

41. adenylate kinase (dATP) (ADK7)
   AMP + dATP ⇌ ADP + dADP  (cytoplasm)
   Genes: 1286151.3.4980_17.peg

42. Nucleoside-Diphosphate Kinase (ATP:dADP) (NDPK8), EC 2.7.4.6
   ATP + dADP ⇌ ADP + dATP  (cytoplasm)
   Genes: PA18A_RS22135 or WP_003092811.1
   Rhea 27677; KEGG R01137; MetaNetX MNXR101940

43. ATP:AMP Phosphotransferase Ec:2.7.4.11 (r0345)
   ATP + dAMP(2-) ⇌ ADP + dADP  (cytoplasm)
   Genes: WP_003163256.1 or PA18A_RS31520
   MetaNetX MNXR68634

44. 5-Nucleotidase (GMP) (NTD9), EC 3.1.3.5
   GMP + Water → Guanosine + hydrogenphosphate  (cytoplasm)
   Genes: WP_003106611.1
   Rhea 27717; KEGG R01227; MetaNetX MNXR100381

45. Guanosine ribohydrolase (GNNUC), EC 3.2.2.1
   Guanosine + Water → Guanine + D-ribose  (cytoplasm)
   Genes: PA18A_RS17220
   MetaNetX MNXR69180

46. Guanosine Aminohydrolase (r1384), EC 3.5.4.15
   Guanosine + Water + proton ⇌ Ammonium + xanthosine  (cytoplasm)
   Genes: WP_003095888.1 or PA18A_RS16385
   KEGG R02145; MetaNetX MNXR105466

47. Xanthosine hydrolase (XTSNH), EC 3.2.2.8
   Water + xanthosine → D-ribose + Xanthine  (cytoplasm)
   Genes: PA18A_RS17220
   MetaNetX MNXR70077

48. 5-Nucleotidase (XMP) (NTD10), EC 3.1.3.5
   Water + Xanthosine 5-phosphate → hydrogenphosphate + xanthosine  (cytoplasm)
   Genes: WP_003106611.1
   Rhea 28533; KEGG R02719; MetaNetX MNXR102029

49. Inosine hydrolase (INSH), EC 3.2.2.8
   Water + Inosine → Hypoxanthine + D-ribose  (cytoplasm)
   Genes: PA18A_RS17220
   MetaNetX MNXR69281

50. hypoxanthine dehydrogenase (HXAND), EC 1.17.1.4
   Water + Hypoxanthine + Nicotinamide adenine dinucleotide → proton + Nicotinamide adenine dinucleotide - reduced + Xanthine  (cytoplasm)
   Genes: PA18A_RS26800 or PA18A_RS11030 or PA18A_RS11035 or PA18A_RS11035
   Rhea 24673; KEGG R01768; MetaNetX MNXR100747

51. Nucleoside-Diphosphate Kinase (ATP:GDP) (NDPK1), EC 2.7.4.6
   ATP + GDP ⇌ ADP + GTP  (cytoplasm)
   Genes: PA18A_RS22135 or WP_003092811.1
   Rhea 27689; KEGG R00330; MetaNetX MNXR96119

52. Nucleoside-Diphosphate Kinase (ATP:DIDP) (NDPK10), EC 2.7.4.6
   ATP + dIDP ⇌ ADP + dITP(4-)  (cytoplasm)
   Genes: WP_003092811.1
   Rhea 30942; KEGG R03530; MetaNetX MNXR101934

53. ATP:nucleoside-phosphate phosphotransferase (NPPH)
   ATP + Nucleoside phosphate ⇌ ADP + Nucleoside diphosphate  (cytoplasm)
   Genes: WP_003098317.1 or PA18A_RS28585 or PA18A_RS33265

54. 5-Nucleotidase (dAMP) (NTD6), EC 3.1.3.5, 3.1.3.89
   dAMP(2-) + Water → 2-deoxyadenosine + hydrogenphosphate  (cytoplasm)
   Genes: WP_003106611.1
   Rhea 29374; KEGG R02088; MetaNetX MNXR102036

55. Deoxyadenosine Deaminase (DADA), EC 3.5.4.4
   2-deoxyadenosine + Water + proton → Deoxyinosine + Ammonium  (cytoplasm)
   Genes: PA18A_RS17200 or WP_003112641.1
   Rhea 28193; KEGG R02556; MetaNetX MNXR97076

56. 5-Nucleotidase (AMP) (NTD7), EC 3.1.3.5
   AMP + Water → Adenosine + hydrogenphosphate  (cytoplasm)
   Genes: WP_003106611.1
   Rhea 29378; KEGG R00183; MetaNetX MNXR102037

57. Adenosine Kinase (ADNK1), EC 2.7.1.20, 2.7.1.74
   Adenosine + ATP → ADP + AMP + proton  (cytoplasm)
   Genes: WP_003094654.1 or PA18A_RS10245
   Rhea 20827; KEGG R00185; MetaNetX MNXR95456

58. 5-Nucleotidase (dGMP) (NTD8), EC 3.1.3.5, 3.1.3.89
   dGMP + Water → Deoxyguanosine + hydrogenphosphate  (cytoplasm)
   Genes: WP_003106611.1
   Rhea 29382; KEGG R01968; MetaNetX MNXR102038

59. 3, 5-Cyclic-Nucleotide Phosphodiesterase (PDE4), EC 3.1.4.17, 3.1.4.35
   3,5-cyclic GMP(1-) + Water → GMP + proton  (cytoplasm)
   Genes: PA18A_RS08095
   Rhea 16960; KEGG R01234; MetaNetX MNXR100078

60. guanosine-3,5-bis(diphosphate) 3-diphosphatase (PPGPPDP), EC 3.1.7.2
   Water + Guanosine 3,5-bis(diphosphate) → GDP + Diphosphate  (cytoplasm)
   Genes: PA18A_RS28575 or PA18A_RS30035 or WP_003096603.1
   MetaNetX MNXR69771

61. ATP:pseudouridine 5-phosphotransferase (PURDNPT)
   ATP + Pseudouridine ⇌ ADP + proton + Pseudouridine 5-phosphate  (cytoplasm)
   Genes: PA18A_RS08465

62. Ribonucleoside-Diphosphate Reductase (ADP) (RNDR1), EC 1.17.4.1
   ADP + Reduced thioredoxin → dADP + Water + Oxidized thioredoxin  (cytoplasm)
   Genes: PA18A_RS28955 or PA18A_RS28950
   KEGG R02017; MetaNetX MNXR104060

63. Ribonucleoside-Diphosphate Reductase (GDP) (RNDR2), EC 1.17.4.1
   GDP + Reduced thioredoxin → dGDP + Water + Oxidized thioredoxin  (cytoplasm)
   Genes: PA18A_RS28955 or PA18A_RS28950
   KEGG R02019; MetaNetX MNXR104062

64. Ribonucleoside-Diphosphate Reductase (UDP) (RNDR4), EC 1.17.4.1
   Reduced thioredoxin + UDP → dUDP + Water + Oxidized thioredoxin  (cytoplasm)
   Genes: PA18A_RS28955 or PA18A_RS28950
   KEGG R02018; MetaNetX MNXR104066

65. ribonucleoside-triphosphate reductase (ATP) (RNTR1), EC 1.17.4.2
   ATP + Reduced thioredoxin → dATP + Water + Oxidized thioredoxin  (cytoplasm)
   Genes: PA18A_RS09955
   KEGG R02014; MetaNetX MNXR104070

66. ribonucleoside-triphosphate reductase (GTP) (RNTR2), EC 1.17.4.2
   GTP + Reduced thioredoxin → dGTP + Water + Oxidized thioredoxin  (cytoplasm)
   Genes: PA18A_RS09955
   KEGG R02020; MetaNetX MNXR104073

67. Sulfate Adenylyltransferase (SADT), EC 2.7.7.4
   ATP + proton + sulfate → 5-adenylyl sulfate(2-) + Diphosphate  (cytoplasm)
   Genes: 1286151.3.3508_10.peg or 1286151.3.3509_9.peg
   KEGG R00529; MetaNetX MNXR104240

68. Adenylyl-Sulfate Kinase (ADSK), EC 2.7.1.25
   5-adenylyl sulfate(2-) + ATP → ADP + proton + Phosphoadenosine phosphosulfate  (cytoplasm)
   Genes: 1286151.3.3509_9.peg
   Rhea 24155; KEGG R00509; MetaNetX MNXR95159

69. Thymidylate Synthase (TMDS), EC 2.1.1.45
   dUMP + 5,10-Methylenetetrahydrofolate → 7,8-Dihydrofolate + dTMP  (cytoplasm)
   Genes: 1286151.3.1364_20.peg
   KEGG R02101; MetaNetX MNXR104889

70. DTMP Kinase (DTMPK), EC 2.7.4.12, 2.7.4.13, 2.7.4.9
   ATP + dTMP → ADP + dTDP  (cytoplasm)
   Genes: WP_003091125.1 or PA18A_RS15895
   Rhea 13520; KEGG R02094; MetaNetX MNXR97804

71. adenylate kinase (dTTP) (ADK10)
   AMP + dTTP ⇌ ADP + dTDP  (cytoplasm)
   Genes: 1286151.3.4980_17.peg

72. Nucleoside-Diphosphate Kinase (ATP:dTDP) (NDPK4), EC 2.7.4.6
   ATP + dTDP ⇌ ADP + dTTP  (cytoplasm)
   Genes: PA18A_RS22135 or WP_003092811.1
   Rhea 27685; KEGG R02093; MetaNetX MNXR101937

73. UMP Kinase (UMPK), EC 2.7.4.14, 2.7.4.22, 2.7.4.4
   ATP + UMP ⇌ ADP + UDP  (cytoplasm)
   Genes: WP_003163256.1 or PA18A_RS31520 or WP_003098317.1 or PA18A_RS33265 or PA18A_RS28585
   KEGG R00158; MetaNetX MNXR105118

74. ITPcytidine 5-phosphotransferase (CYTDK3), EC 2.7.4.14
   Cytidine + ITP(3-) → CMP + proton + IDP(3-)  (cytoplasm)
   Genes: WP_003163317.1 or PA18A_RS32350
   MetaNetX MNXR73711

75. Nucleoside-Diphosphate Kinase (ATP:IDP) (NDPK9), EC 2.7.4.6
   ATP + IDP(3-) ⇌ ADP + ITP(3-)  (cytoplasm)
   Genes: PA18A_RS22135 or WP_003092811.1
   Rhea 30350; KEGG R00722; MetaNetX MNXR101941

Genes: 1286151.3.4980_17.peg, WP_003163256.1, PA18A_RS31520, WP_003158710.1, PA18A_RS27935, WP_003146599.1, PA18A_RS16990, PA18A_RS21155, WP_031638707.1, PA18A_RS28255, WP_003162512.1, WP_003094654.1, PA18A_RS10245, PA18A_RS08085, PA18A_RS20170, 1286151.3.3509_9.peg, 1286151.3.2732.peg, PA18A_RS11640, WP_003161868.1, PA18A_RS12380, PA18A_RS18810, PA18A_RS08095, PA18A_RS31765, PA18A_RS23550, WP_003092065.1, WP_003163317.1, PA18A_RS32350, PA18A_RS17200, WP_003112641.1, WP_003092017.1, PA18A_RS33785, WP_003098317.1, PA18A_RS28585, PA18A_RS33265, WP_003091125.1, PA18A_RS15895, PA18A_RS14625, 1286151.3.2474_17.peg, PA18A_RS17220, WP_003106724.1, PA18A_RS26800, PA18A_RS11030, PA18A_RS11035, 1286151.3.2473_19.peg, PA18A_RS22135, WP_003092811.1, 1286151.3.2983_16.peg, WP_003106611.1, WP_003091265.1, PA18A_RS28575, PA18A_RS30035, WP_003096603.1, PA18A_RS08465, PA18A_RS28955, PA18A_RS28950, PA18A_RS09955, 1286151.3.3508_10.peg, 1286151.3.1364_20.peg, WP_003095888.1, PA18A_RS16385